One subsystem of Path2Models BMID000000141398, a genome-scale metabolic model of Prevotella denticola (strain F0289): 11 reactions and 5 genes.
The model assigns no subsystems; reactions are grouped by the KEGG pathway of their KEGG reaction, so a group may be only a fragment of its pathway. Arrows are two-way because the pipeline did not curate directions.

1. L-Phenylalanine:2-oxoglutarate aminotransferase, EC 2.6.1.1, 2.6.1.24, 2.6.1.42, 2.6.1.5, 2.6.1.57, 2.6.1.58, 2.6.1.60, 2.6.1.7, 2.6.1.9
   2-oxoglutarate + L-phenylalanine <=> keto-phenylpyruvate + L-glutamate  (intracellular)
   Genes: HMPREF9137_2315 or HMPREF9137_1979 or HMPREF9137_2312 or MetaCyc_GHQS_1977_MONOMER
   KEGG R00694

2. L-phenylalanine:NAD+ oxidoreductase (deaminating), EC 1.4.1.20, 1.4.1.9
   H2O + NAD(+) + L-phenylalanine <=> H(+) + NADH(2-) + NH4(+) + keto-phenylpyruvate  (intracellular)
   Genes: HMPREF9137_1979 or HMPREF9137_2312 or HMPREF9137_2315
   KEGG R00688

3. (S)-3-hydroxyacyl-CoA:NAD+ oxidoreductase, EC 1.1.1.157, 1.1.1.35
   H(+) + NADH(2-) + 3-oxoadipyl-CoA(5-) <=> 3-hydroxyadipyl-CoA + NAD(+)  (intracellular)
   KEGG R06941

4. acetaldehyde:NAD+ oxidoreductase (CoA-acetylating), EC 1.2.1.10
   H(+) + NADH(2-) + acetyl-CoA(4-) <=> CoA + acetaldehyde + NAD(+)  (intracellular)
   KEGG R00228

5. L-Phenylalanine:oxygen oxidoreductase (deaminating), EC 1.4.3.2
   H2O + dioxygen + L-phenylalanine <=> NH4(+) + keto-phenylpyruvate + hydrogen peroxide  (intracellular)
   Genes: HMPREF9137_1979 or HMPREF9137_2312 or HMPREF9137_2315
   KEGG R00689

6. L-phenylalanine:pyruvate aminotransferase, EC 2.6.1.58
   pyruvate + L-phenylalanine <=> keto-phenylpyruvate + L-alanine zwitterion  (intracellular)
   Genes: HMPREF9137_1979 or HMPREF9137_2312 or HMPREF9137_2315
   KEGG R00692

7. 2-oxepin-2(3H)-ylideneacetyl-CoA hydrolyase, EC 3.7.1.16
   H2O + oxepin-CoA <=> 3-oxo-5,6-dehydrosuberyl-CoA semialdehyde  (intracellular)
   KEGG R09836

8. 3-oxo-5,6-dehydrosuberyl-CoA semialdehyde:NADP+ oxidoreductase, EC 1.17.1.7
   H2O + 3-oxo-5,6-dehydrosuberyl-CoA semialdehyde + NADP(+) <=> 2 H(+) + 3-oxo-5,6-dehydrosuberyl-CoA + NADPH  (intracellular)
   KEGG R09820

9. 2-(1,2-epoxy-1,2-dihydrophenyl)acetyl-CoA isomerase, EC 5.3.3.18
   oxepin-CoA <=> 2-(1,2-epoxy-1,2-dihydrophenyl)acetyl-CoA  (intracellular)
   Genes: MetaCyc_GHQS_1702_MONOMER
   KEGG R09837

10. phenylacetyl-CoA:oxygen oxidoreductase (1,2-epoxidizing), EC 1.14.13.149
   H2O + 2-(1,2-epoxy-1,2-dihydrophenyl)acetyl-CoA + NADP(+) <=> H(+) + dioxygen + phenylacetyl-CoA(4-) + NADPH  (intracellular)
   KEGG R09838

11. Phenylacetate:CoA ligase, EC 6.2.1.-, 6.2.1.30
   diphosphate(3-) + AMP + phenylacetyl-CoA(4-) <=> CoA + ATP + phenylacetate  (intracellular)
   KEGG R02539

Subsystem: Phenylalanine metabolism